iHeri (maureencarey/paradigm): Energy Metabolism
Organism: an organism or community that the file does not name
3 reactions.
The model file names no subsystems; reactions are grouped by the subsystem or pathway that their identifiers have in BiGG, VMH, KEGG or MetaCyc, so a group may be only a fragment of its pathway.

reaction | equation | compartment | EC | gene rule | PMID
ATP synthase (10 protons for three ATP) | 3 ADP [cytoplasm] + 10 H+ [extracellular] + 3 Phosphate [cytoplasm] -> 3 ATP [cytoplasm] + 3 H2O [cytoplasm] + 7 H+ [cytoplasm] | several | - | - | -
Quinon:iron(III) oxidoreductase | 2 Iron (Fe3+) [extracellular] + Ubiquinol [cytoplasm] -> 2 Fe2+ [extracellular] + 2 H+ [extracellular] + Ubiquinone [cytoplasm] | several | - | - | -
NADH dehydrogenase | 3 H+ [cytoplasm] + NADH [cytoplasm] + Ubiquinone [cytoplasm] -> 2 H+ [extracellular] + NAD+ [cytoplasm] + Ubiquinol [cytoplasm] | several | - | - | -